One subsystem of NM10 (wtscott31/megasphaera-mjr8396c-gem), a genome-scale metabolic model of an organism or community that the file does not name: 6 reactions and 2 genes.

1. alanine racemase, EC 5.1.1.10, 5.1.1.1
   L-Alanine <-> D-Alanine  (cytosol)
   Genes: APHY01000046_1_25 or APHY01000082_1_2
   KEGG R00401; MetaNetX MNXR95693

2. glutamine racemase, EC 5.1.1.10, 5.1.1.1
   L-Glutamine <-> D-Glutamine  (cytosol)
   Genes: APHY01000046_1_25 or APHY01000082_1_2
   KEGG R00579; MetaNetX MNXR106589

3. serine racemase, EC 5.1.1.10, 5.1.1.1
   L-Serine <-> D-Serine  (cytosol)
   Genes: APHY01000046_1_25 or APHY01000082_1_2
   KEGG R00589; MetaNetX MNXR104348

4. ornithine racemase, EC 5.1.1.10, 5.1.1.1
   Ornithine <-> D-Ornithine  (cytosol)
   Genes: APHY01000046_1_25 or APHY01000082_1_2
   KEGG R00672; MetaNetX MNXR106636

5. 2-Amino-3-mercaptopropionic acid racemase, EC 5.1.1.10, 5.1.1.1
   L-Cysteine <-> D-Cysteine  (cytosol)
   Genes: APHY01000046_1_25 or APHY01000082_1_2
   KEGG R00903; MetaNetX MNXR106740

6. amino-acid racemase, EC 5.1.1.10, 5.1.1.1
   L-Amino acid <-> D-Amino acid  (cytosol)
   Genes: APHY01000046_1_25 or APHY01000082_1_2
   KEGG R01265; MetaNetX MNXR106895

Subsystem: PWY-8072